Organism: Mus musculus
Category: Metabolic

Summary:
A triglyceride (TG, triacylglycerol, TAG, or triacylglyceride) is an ester derived from glycerol and three fatty acids. Triglycerides are the main constituents of body fat in humans and other animals, as well as vegetable fat. They are also present in the blood to enable the bidirectional transference of adipose fat and blood glucose from the liver, and are a major component of human skin oils (Wikipedia). De novo biosynthesis of triglycerides is also known as the phosphatidic acid pathway, and it is mainly associated with the liver and adipose tissue. All membrane-localized enzymes are coloured dark green in the image. First, dihydroxyacetone phosphate (or glycerone phosphate) from glycolysis is used by the cytosolic enzyme glycerol-3-phosphate dehydrogenase [NAD(+)] to synthesize sn-glycerol 3-phosphate. Second, the mitochondrial outer membrane enzyme glycerol-3-phosphate acyltransferase esterifies an acyl-group to the sn-1 position of sn-glycerol 3-phosphate to form 1-acyl-sn-glycerol 3-phosphate (lysophosphatidic acid or LPA). The next three steps are localized to the endoplasmic reticulum membrane. The enzyme 1-acyl-sn-glycerol-3-phosphate acyltransferase converts LPA into phosphatidic acid (1,2-diacyl-sn-glycerol 3-phosphate) by esterifying an acyl-group to the sn-2 position of the glycerol backbone. Next, magnesium-dependent phosphatidate phosphatase catalyzes the conversion of phosphatidic acid into diacylglycerol. Last, the enzyme diacylglycerol O-acyltransferase synthesizes triacylglycerol from diacylglycerol and a fatty acyl-CoA.

Proteins:
Diacylglycerol O-acyltransferase 1 (Dgat1, Q9Z2A7); Glycerol-3-phosphate acyltransferase 1, mitochondrial (Gpam, Q61586); Phosphatidate phosphatase LPIN1 (Lpin1, Q91ZP3); 1-acyl-sn-glycerol-3-phosphate acyltransferase beta (Agpat2, Q8K3K7); Glycerol-3-phosphate dehydrogenase [NAD(+)], cytoplasmic (Gpd1, P13707)

Metabolites:
Coenzyme A; DG(i-24:0/15:0/0:0); Dihydroxyacetone phosphate; Glycerol 3-phosphate; Hydrogen Ion; Isododecanoyl-CoA; Isotetracosanoyl-CoA; LPA(i-24:0/0:0); NAD; NADH; PA(i-24:0/15:0); Pentadecanoyl-CoA; Phosphate; TG(i-24:0/15:0/i-12:0); Water

Reactions and transport:
1. NADH + Dihydroxyacetone phosphate + Hydrogen Ion => NAD + Glycerol 3-phosphate; enzyme: Glycerol-3-phosphate dehydrogenase [NAD(+)], cytoplasmic (Gpd1)
2. Isotetracosanoyl-CoA + Glycerol 3-phosphate => Coenzyme A + LPA(i-24:0/0:0); enzyme: Glycerol-3-phosphate acyltransferase 1, mitochondrial (Gpam)
3. Transport: LPA(i-24:0/0:0) [Mitochondrial Outer Membrane] => LPA(i-24:0/0:0) [Endoplasmic Reticulum Membrane]
4. Pentadecanoyl-CoA + LPA(i-24:0/0:0) => Coenzyme A + PA(i-24:0/15:0); enzyme: 1-acyl-sn-glycerol-3-phosphate acyltransferase beta (Agpat2)
5. Water + PA(i-24:0/15:0) => DG(i-24:0/15:0/0:0) + Phosphate; enzyme: Phosphatidate phosphatase LPIN1 (Lpin1)
6. Isododecanoyl-CoA + DG(i-24:0/15:0/0:0) => Coenzyme A + TG(i-24:0/15:0/i-12:0); enzyme: Diacylglycerol O-acyltransferase 1 (Dgat1)

Linked pathways:
Glycolysis via Dihydroxyacetone phosphate

Pathway: De Novo Triacylglycerol Biosynthesis TG(i-24:0/15:0/i-12:0) (SMP0104427, PW105467)